One subsystem of 2702.517 (emmamglass/bacterialvaginosis_interactions), a genome-scale metabolic model of Gardnerella vaginalis: 4 reactions and 11 genes.
The model file names no subsystems; reactions are grouped by the subsystem or pathway that their identifiers have in BiGG, VMH, KEGG or MetaCyc, so a group may be only a fragment of its pathway.
Gene identifiers with a prefix, such as abq:ABAZ39_06030, appear to be sequence matches in KEGG and can belong to other species.

- Selenate + ATP <=> PPi + Adenylylselenate in the cytosol. ATP:selenate adenylyltransferase (EC 2.7.7.4), encoded by abq:ABAZ39_06030 or rpe:RPE_1761 or gak:X907_0578 or azt:TSH58p_03810 or pmob:HG718_01310.
- Selenohomocysteine + 5-Methyltetrahydropteroyltri-L-glutamate <=> Selenomethionine + Tetrahydropteroyltri-L-glutamate in the cytosol. 5-methyltetrahydropteroyltri-L-glutamate:L-selenohomocysteine Se-methyltransferase (EC 2.1.1.13, 2.1.1.14), encoded by gva:HMPREF0424_0934 or daa:AKL17_2636.
- Selenite + 3 NADPH + 4 H+ <=> Selenide + 3 H2O + 3 NADP in the cytosol. Hydrogen selenide:NADP+ oxidoreductase (EC 1.8.1.-, 1.8.1.9), encoded by tpr:Tpau_2496 or gva:HMPREF0424_0054 or ffa:FFWV33_10370 or sfu:Sfum_3874.
- Methylselenic acid + 2 NADPH + 3 H+ <=> Methaneselenol + 2 H2O + 2 NADP in the cytosol. methaneselenol:NADP+ oxidoreductase (EC 1.8.1.9), encoded by tpr:Tpau_2496 or gva:HMPREF0424_0054 or ffa:FFWV33_10370 or sfu:Sfum_3874.

Subsystem: Selenocompound metabolism